Cardiolipin Biosynthesis CL(a-15:0/18:2(9Z,11Z)/i-20:0/i-22:0) (SMP0702274)

Organism: Rattus norvegicus
Category: Metabolite Pathway / Metabolic
Propagated by homology from SMP0242056

Description:
Cardiolipin (CL) is an important component of the inner mitochondrial membrane where it constitutes about 20% of the total lipid composition. It is essential for the optimal function of numerous enzymes that are involved in mitochondrial energy metabolism (Wikipedia). Cardiolipin biosynthesis occurs mainly in the mitochondria, but there also exists an alternative synthesis route for CDP-diacylglycerol that takes place in the endoplasmic reticulum. This second route may supplement this pathway. All membrane-localized enzymes are coloured dark green in the image. First, dihydroxyacetone phosphate (or glycerone phosphate) from glycolysis is used by the cytosolic enzyme glycerol-3-phosphate dehydrogenase [NAD(+)] to synthesize sn-glycerol 3-phosphate. Second, the mitochondrial outer membrane enzyme glycerol-3-phosphate acyltransferase esterifies an acyl-group to the sn-1 position of sn-glycerol 3-phosphate to form 1-acyl-sn-glycerol 3-phosphate (lysophosphatidic acid or LPA). Third, the enzyme 1-acyl-sn-glycerol-3-phosphate acyltransferase converts LPA into phosphatidic acid (PA or 1,2-diacyl-sn-glycerol 3-phosphate) by esterifying an acyl-group to the sn-2 position of the glycerol backbone. PA is then transferred to the inner mitochondrial membrane to continue cardiolipin synthesis. Fourth, magnesium-dependent phosphatidate cytidylyltransferase catalyzes the conversion of PA into CDP-diacylglycerol. Fifth, CDP-diacylglycerol--glycerol-3-phosphate 3-phosphatidyltransferase synthesizes phosphatidylglycerophosphate (PGP). Sixth, phosphatidylglycerophosphatase and protein-tyrosine phosphatase dephosphorylates PGP to form phosphatidylglycerol (PG). Last, cardiolipin synthase catalyzes the synthesis of cardiolipin by transferring a phosphatidyl group from a second CDP-diacylglycerol to PG. It requires a divalent metal cation cofactor.

References:
PMID 15057822, PMID 22673903, PMID 15489334, PMID 15632090